Metabolic pathways - Roseivirga spongicola (part 3 of 7)
KEGG pathway rsr01100
Organism: Roseivirga spongicola (Prokaryotes > Bacteria > Bacteroidota > Roseivirga)
Derived from the reference map by orthology, which does not show that the pathway is active here.

Thiamine salvage pathway, HMP/HET => TMP (module M00899, complete in this genome):
Step 4: 4-Amino-5-hydroxymethyl-2-methylpyrimidine diphosphate + 4-Methyl-5-(2-phosphooxyethyl)thiazole <=> Thiamin monophosphate. 4-Amino-5-hydroxymethyl-2-methylpyrimidine diphosphate + 4-Methyl-5-(2-phosphooxyethyl)thiazole <=> Diphosphate + Thiamin monophosphate (R03223, EC 2.5.1.3). Catalysed by thiamine-phosphate pyrophosphorylase: thiE (T7867_14890).

Astaxanthin biosynthesis, beta-carotene => astaxanthin (module M01044, complete in this genome):
Step 1: beta-Carotene <=> Echinenone. beta-Carotene + 2 Reduced acceptor + 2 Oxygen <=> Echinenone + 2 Acceptor + 3 H2O (R05345, EC 1.14.99.63). Catalysed by beta-carotene/zeaxanthin 4-ketolase: T7867_04160.
Step 2: Echinenone <=> Canthaxanthin. Echinenone + 2 Reduced acceptor + 2 Oxygen <=> Canthaxanthin + 2 Acceptor + 3 H2O (R07563, EC 1.14.99.63). Catalysed by beta-carotene/zeaxanthin 4-ketolase: T7867_04160.
Step 3: Canthaxanthin <=> Phoenicoxanthin. Canthaxanthin + 2 Reduced ferredoxin + H+ + Oxygen <=> Phoenicoxanthin + 2 Oxidized ferredoxin + H2O (R07568, EC 1.14.15.24). Catalysed by beta-carotene 3-hydroxylase: T7867_04130.
Step 4: Phoenicoxanthin <=> Astaxanthin. Phoenicoxanthin + 2 Reduced ferredoxin + H+ + Oxygen <=> Astaxanthin + 2 Oxidized ferredoxin + H2O (R07572, EC 1.14.15.24). Catalysed by beta-carotene 3-hydroxylase: T7867_04130.

Zeaxanthin biosynthesis, lycopene => beta-carotene => zeaxanthin (module M01045, complete in this genome):
Step 1: Lycopene <=> gamma-Carotene (R05341, EC 5.5.1.19). Catalysed by lycopene beta-cyclase: T7867_16885.
Step 2: gamma-Carotene <=> beta-Carotene (R03824, EC 5.5.1.19). Catalysed by lycopene beta-cyclase: T7867_16885.
Step 3: beta-Carotene => beta-Cryptoxanthin. beta-Carotene + 2 Reduced ferredoxin + H+ + Oxygen <=> beta-Cryptoxanthin + 2 Oxidized ferredoxin + H2O (R07558, EC 1.14.15.24). Catalysed by beta-carotene 3-hydroxylase: T7867_04130.
Step 4: beta-Cryptoxanthin => Zeaxanthin. beta-Cryptoxanthin + 2 Reduced ferredoxin + H+ + Oxygen <=> Zeaxanthin + 2 Oxidized ferredoxin + H2O (R07559, EC 1.14.15.24). Catalysed by beta-carotene 3-hydroxylase: T7867_04130.

Proline biosynthesis, glutamate => proline (module M00015, complete in this genome):
Step 1: L-Glutamate <=> L-Glutamyl 5-phosphate. ATP + L-Glutamate <=> ADP + L-Glutamyl 5-phosphate (R00239, EC 2.7.2.11). Catalysed by glutamate 5-kinase: proB (T7867_14815).
Step 2: L-Glutamyl 5-phosphate <=> L-Glutamate 5-semialdehyde. L-Glutamate 5-semialdehyde + Orthophosphate + NADP+ <=> L-Glutamyl 5-phosphate + NADPH + H+ (R03313, EC 1.2.1.41). Catalysed by glutamate-5-semialdehyde dehydrogenase: T7867_14820.
Step 3: L-Glutamate 5-semialdehyde <=> (S)-1-Pyrroline-5-carboxylate. L-Glutamate 5-semialdehyde <=> (S)-1-Pyrroline-5-carboxylate + H2O (R03314). Non-enzymatic.
Step 4: (S)-1-Pyrroline-5-carboxylate <=> L-Proline. Reaction R01251 (proC), as in step 3 of module M00972.

Phosphatidylethanolamine (PE) biosynthesis, PA => PS => PE (module M00093, complete in this genome):
Step 1: Phosphatidate <=> CDP-diacylglycerol. CTP + Phosphatidate <=> Diphosphate + CDP-diacylglycerol (R01799, EC 2.7.7.41). Catalysed by phosphatidate cytidylyltransferase: T7867_02955.
Step 2: CDP-diacylglycerol <=> Phosphatidylserine. CDP-diacylglycerol + L-Serine <=> CMP + Phosphatidylserine (R01800, EC 2.7.8.8). Catalysed by CDP-diacylglycerol---serine O-phosphatidyltransferase: T7867_11240.
Step 3: Phosphatidylserine <=> Phosphatidylethanolamine. Phosphatidylserine <=> Phosphatidylethanolamine + CO2 (R02055, EC 4.1.1.65). Catalysed by phosphatidylserine decarboxylase: T7867_01650, T7867_02965.

CMP-KDN biosynthesis, Man-6P => CMP-KDN (module M00954, complete in this genome):
Step 1: D-Mannose 6-phosphate <=> 3-Deoxy-D-glycero-D-galacto-non-2-ulopyranosonate 9-phosphate. Phosphoenolpyruvate + D-Mannose 6-phosphate + H2O <=> 3-Deoxy-D-glycero-D-galacto-non-2-ulopyranosonate 9-phosphate + Orthophosphate (R11439, EC 2.5.1.132). Catalysed by 3-deoxy-D-glycero-D-galacto-nononate 9-phosphate synthase: T7867_12995.
Step 2: 3-Deoxy-D-glycero-D-galacto-non-2-ulopyranosonate 9-phosphate <=> 3-Deoxy-D-glycero-D-galacto-non-2-ulopyranosonate. 3-Deoxy-D-glycero-D-galacto-non-2-ulopyranosonate 9-phosphate + H2O <=> 3-Deoxy-D-glycero-D-galacto-non-2-ulopyranosonate + Orthophosphate (R11440, EC 3.1.3.103). Catalysed by 3-deoxy-D-glycero-D-galacto-nononate 9-phosphatase: T7867_13005.
Step 3: 3-Deoxy-D-glycero-D-galacto-non-2-ulopyranosonate <=> CMP-3-deoxy-D-glycero-D-galacto-non-2-ulopyranosonate. CTP + 3-Deoxy-D-glycero-D-galacto-non-2-ulopyranosonate <=> Diphosphate + CMP-3-deoxy-D-glycero-D-galacto-non-2-ulopyranosonate (R11441, EC 2.7.7.92). Catalysed by 3-deoxy-D-glycero-D-galacto-nononate cytidylyltransferase: T7867_12990.

UDP-GlcA/GalA biosynthesis, UDP-Glc => UDP-GlcA => UDP-GalA (module M00999, complete in this genome):
Step 1: UDP-glucose <=> UDP-glucuronate. UDP-glucose + H2O + 2 NAD+ <=> UDP-glucuronate + 2 NADH + 2 H+ (R00286, EC 1.1.1.22). Catalysed by UDPglucose 6-dehydrogenase: T7867_07535.
Step 2: UDP-glucuronate <=> UDP-D-galacturonate (R01385, EC 5.1.3.6). Catalysed by UDP-glucuronate 4-epimerase: T7867_07350.

beta-Oxidation (module M00087, partly present):
Step 1: Palmitoyl-CoA <=> trans-Hexadec-2-enoyl-CoA. Reaction R01279. No gene is listed for this step.
Step 2: trans-Hexadec-2-enoyl-CoA <=> (S)-3-Hydroxyhexadecanoyl-CoA. (S)-3-Hydroxyhexadecanoyl-CoA <=> trans-Hexadec-2-enoyl-CoA + H2O (R04738, EC 4.2.1.17). Catalysed by enoyl-CoA hydratase: T7867_11615.
Step 3: (S)-3-Hydroxyhexadecanoyl-CoA <=> 3-Oxopalmitoyl-CoA. (S)-3-Hydroxyhexadecanoyl-CoA + NAD+ <=> 3-Oxopalmitoyl-CoA + NADH + H+ (R04737, EC 1.1.1.35). Catalysed by 3-hydroxyacyl-CoA dehydrogenase: T7867_06425.
Step 4: 3-Oxopalmitoyl-CoA <=> Tetradecanoyl-CoA + Acetyl-CoA. Tetradecanoyl-CoA + Acetyl-CoA <=> CoA + 3-Oxopalmitoyl-CoA (R03991, EC 2.3.1.16). Catalysed by acetyl-CoA acyltransferase: T7867_06430.
Step 5: Tetradecanoyl-CoA <=> trans-Tetradec-2-enoyl-CoA. Reaction R03990. No gene is listed for this step.
Step 6: trans-Tetradec-2-enoyl-CoA <=> (S)-3-Hydroxytetradecanoyl-CoA. (S)-3-Hydroxytetradecanoyl-CoA <=> trans-Tetradec-2-enoyl-CoA + H2O (R04740, EC 4.2.1.17). Catalysed by enoyl-CoA hydratase: T7867_11615.
Step 7: (S)-3-Hydroxytetradecanoyl-CoA <=> 3-Oxotetradecanoyl-CoA. (S)-3-Hydroxytetradecanoyl-CoA + NAD+ <=> 3-Oxotetradecanoyl-CoA + NADH (R04739, EC 1.1.1.35). Catalysed by 3-hydroxyacyl-CoA dehydrogenase: T7867_06425.
Step 8: 3-Oxotetradecanoyl-CoA <=> Lauroyl-CoA + Acetyl-CoA. Lauroyl-CoA + Acetyl-CoA <=> CoA + 3-Oxotetradecanoyl-CoA (R03858, EC 2.3.1.16). Catalysed by acetyl-CoA acyltransferase: T7867_06430.
Step 9: Lauroyl-CoA <=> 2-trans-Dodecenoyl-CoA. Reaction R03857. No gene is listed for this step.
Step 10: 2-trans-Dodecenoyl-CoA <=> (S)-3-Hydroxydodecanoyl-CoA. (S)-3-Hydroxydodecanoyl-CoA <=> 2-trans-Dodecenoyl-CoA + H2O (R04170, EC 4.2.1.17). Catalysed by enoyl-CoA hydratase: T7867_11615.
Step 11: (S)-3-Hydroxydodecanoyl-CoA <=> 3-Oxododecanoyl-CoA. (S)-3-Hydroxydodecanoyl-CoA + NAD+ <=> 3-Oxododecanoyl-CoA + NADH + H+ (R04741, EC 1.1.1.35). Catalysed by 3-hydroxyacyl-CoA dehydrogenase: T7867_06425.
Step 12: 3-Oxododecanoyl-CoA <=> Decanoyl-CoA + Acetyl-CoA. Decanoyl-CoA + Acetyl-CoA <=> CoA + 3-Oxododecanoyl-CoA (R04742, EC 2.3.1.16). Catalysed by acetyl-CoA acyltransferase: T7867_06430.
Step 13: Decanoyl-CoA <=> trans-Dec-2-enoyl-CoA. Reaction R04754. No gene is listed for this step.
Step 14: trans-Dec-2-enoyl-CoA <=> (S)-Hydroxydecanoyl-CoA. (S)-Hydroxydecanoyl-CoA <=> trans-Dec-2-enoyl-CoA + H2O (R04744, EC 4.2.1.17). Catalysed by enoyl-CoA hydratase: T7867_11615.
Step 15: (S)-Hydroxydecanoyl-CoA <=> 3-Oxodecanoyl-CoA. (S)-Hydroxydecanoyl-CoA + NAD+ <=> 3-Oxodecanoyl-CoA + NADH + H+ (R04743, EC 1.1.1.35). Catalysed by 3-hydroxyacyl-CoA dehydrogenase: T7867_06425.
Step 16: 3-Oxodecanoyl-CoA <=> Octanoyl-CoA + Acetyl-CoA. Octanoyl-CoA + Acetyl-CoA <=> CoA + 3-Oxodecanoyl-CoA (R03778, EC 2.3.1.16). Catalysed by acetyl-CoA acyltransferase: T7867_06430.
Step 17: Octanoyl-CoA <=> trans-Oct-2-enoyl-CoA. Reaction R03777. No gene is listed for this step.
Step 18: trans-Oct-2-enoyl-CoA <=> (S)-3-Hydroxyoctanoyl-CoA. (S)-3-Hydroxyoctanoyl-CoA <=> trans-Oct-2-enoyl-CoA + H2O (R04746, EC 4.2.1.17). Catalysed by enoyl-CoA hydratase: T7867_11615.
Step 19: (S)-3-Hydroxyoctanoyl-CoA <=> 3-Oxooctanoyl-CoA. (S)-3-Hydroxyoctanoyl-CoA + NAD+ <=> 3-Oxooctanoyl-CoA + NADH + H+ (R04745, EC 1.1.1.35). Catalysed by 3-hydroxyacyl-CoA dehydrogenase: T7867_06425.
Step 20: 3-Oxooctanoyl-CoA <=> Hexanoyl-CoA + Acetyl-CoA. Hexanoyl-CoA + Acetyl-CoA <=> CoA + 3-Oxooctanoyl-CoA (R04747, EC 2.3.1.16). Catalysed by acetyl-CoA acyltransferase: T7867_06430.
Step 21: Hexanoyl-CoA <=> trans-Hex-2-enoyl-CoA. Reaction R04751. No gene is listed for this step.
Step 22: trans-Hex-2-enoyl-CoA <=> (S)-Hydroxyhexanoyl-CoA. (S)-Hydroxyhexanoyl-CoA <=> trans-Hex-2-enoyl-CoA + H2O (R04749, EC 4.2.1.17). Catalysed by enoyl-CoA hydratase: T7867_11615.
Step 23: (S)-Hydroxyhexanoyl-CoA <=> 3-Oxohexanoyl-CoA. (S)-Hydroxyhexanoyl-CoA + NAD+ <=> 3-Oxohexanoyl-CoA + NADH + H+ (R04748, EC 1.1.1.35). Catalysed by 3-hydroxyacyl-CoA dehydrogenase: T7867_06425.
Step 24: 3-Oxohexanoyl-CoA <=> Butanoyl-CoA + Acetyl-CoA. Acetyl-CoA + Butanoyl-CoA <=> CoA + 3-Oxohexanoyl-CoA (R01177, EC 2.3.1.16, 2.3.1.9). Catalysed by acetyl-CoA C-acetyltransferase: T7867_18635; acetyl-CoA acyltransferase: T7867_06430.
Step 25: Butanoyl-CoA <=> Crotonoyl-CoA. Reaction R01175. No gene is listed for this step.
Step 26: Crotonoyl-CoA <=> (S)-3-Hydroxybutanoyl-CoA. (S)-3-Hydroxybutanoyl-CoA <=> Crotonoyl-CoA + H2O (R03026, EC 4.2.1.150, 4.2.1.17). Catalysed by enoyl-CoA hydratase: T7867_11615; short-chain-enoyl-CoA hydratase: T7867_11335.
Step 27: (S)-3-Hydroxybutanoyl-CoA <=> Acetoacetyl-CoA. (S)-3-Hydroxybutanoyl-CoA + NAD+ <=> Acetoacetyl-CoA + NADH + H+ (R01975, EC 1.1.1.35). Catalysed by 3-hydroxyacyl-CoA dehydrogenase: T7867_06425.
Step 28: Acetoacetyl-CoA <=> Acetyl-CoA. 2 Acetyl-CoA <=> CoA + Acetoacetyl-CoA (R00238, EC 2.3.1.16, 2.3.1.9). Catalysed by acetyl-CoA C-acetyltransferase: T7867_18635; acetyl-CoA acyltransferase: T7867_06430.

KDO2-lipid A biosynthesis, Raetz pathway, LpxL-LpxM type (module M00060, partly present):
Step 1: UDP-N-acetyl-alpha-D-glucosamine <=> UDP-3-O-(3-hydroxytetradecanoyl)-N-acetylglucosamine. (3R)-3-Hydroxytetradecanoyl-[acyl-carrier protein] + UDP-N-acetyl-alpha-D-glucosamine <=> Acyl-carrier protein + UDP-3-O-(3-hydroxytetradecanoyl)-N-acetylglucosamine (R04567, EC 2.3.1.129). Catalysed by UDP-N-acetylglucosamine acyltransferase: lpxA (T7867_01295).
Step 2: UDP-3-O-(3-hydroxytetradecanoyl)-N-acetylglucosamine <=> UDP-3-O-(3-hydroxytetradecanoyl)-D-glucosamine. UDP-3-O-(3-hydroxytetradecanoyl)-N-acetylglucosamine + H2O <=> UDP-3-O-(3-hydroxytetradecanoyl)-D-glucosamine + Acetate (R04587, EC 3.5.1.108). Catalysed by UDP-3-O-[3-hydroxymyristoyl] N-acetylglucosamine deacetylase / 3-hydroxyacyl-[acyl-carrier-protein] dehydratase: T7867_01290.
Step 3: UDP-3-O-(3-hydroxytetradecanoyl)-D-glucosamine <=> UDP-2,3-bis(3-hydroxytetradecanoyl)glucosamine. UDP-3-O-(3-hydroxytetradecanoyl)-D-glucosamine + (3R)-3-Hydroxytetradecanoyl-[acyl-carrier protein] <=> UDP-2,3-bis(3-hydroxytetradecanoyl)glucosamine + Acyl-carrier protein (R04550, EC 2.3.1.191). Catalysed by UDP-3-O-[3-hydroxymyristoyl] glucosamine N-acyltransferase: lpxD (T7867_01285).
Step 4: UDP-2,3-bis(3-hydroxytetradecanoyl)glucosamine <=> Lipid X. UDP-2,3-bis(3-hydroxytetradecanoyl)glucosamine + H2O <=> UMP + Lipid X (R04549, EC 3.6.1.54). Catalysed by UDP-2,3-diacylglucosamine hydrolase: T7867_19555.
Step 5: UDP-2,3-bis(3-hydroxytetradecanoyl)glucosamine + Lipid X <=> Lipid A disaccharide. UDP-2,3-bis(3-hydroxytetradecanoyl)glucosamine + Lipid X <=> UDP + Lipid A disaccharide (R04606, EC 2.4.1.182). Catalysed by lipid-A-disaccharide synthase: lpxB (T7867_15390).
Step 6: Lipid A disaccharide <=> 2,3,2'3'-Tetrakis(3-hydroxytetradecanoyl)-D-glucosaminyl-1,6-beta-D-glucosamine 1,4'-bisphosphate. ATP + Lipid A disaccharide <=> ADP + 2,3,2'3'-Tetrakis(3-hydroxytetradecanoyl)-D-glucosaminyl-1,6-beta-D-glucosamine 1,4'-bisphosphate (R04657, EC 2.7.1.130). Catalysed by tetraacyldisaccharide 4'-kinase: lpxK (T7867_12590).
Step 7: 2,3,2'3'-Tetrakis(3-hydroxytetradecanoyl)-D-glucosaminyl-1,6-beta-D-glucosamine 1,4'-bisphosphate <=> 3-Deoxy-D-manno-octulosonyl-lipid IV(A). 2,3,2'3'-Tetrakis(3-hydroxytetradecanoyl)-D-glucosaminyl-1,6-beta-D-glucosamine 1,4'-bisphosphate + CMP-3-deoxy-D-manno-octulosonate <=> 3-Deoxy-D-manno-octulosonyl-lipid IV(A) + CMP (R04658, EC 2.4.99.12). Catalysed by 3-deoxy-D-manno-octulosonic-acid transferase: T7867_11600.
Step 8: 3-Deoxy-D-manno-octulosonyl-lipid IV(A) <=> KDO2-lipid IVA. 3-Deoxy-D-manno-octulosonyl-lipid IV(A) + CMP-3-deoxy-D-manno-octulosonate <=> KDO2-lipid IVA + CMP (R05074, EC 2.4.99.13). Catalysed by 3-deoxy-D-manno-octulosonic-acid transferase: T7867_11600.
Step 9: KDO2-lipid IVA <=> Lauroyl-KDO2-lipid IV(A). Dodecanoyl-[acyl-carrier protein] + KDO2-lipid IVA <=> Lauroyl-KDO2-lipid IV(A) + Acyl-carrier protein (R05146, EC 2.3.1.241). Catalysed by Kdo2-lipid IVA lauroyltransferase/acyltransferase: T7867_05130, T7867_09105, T7867_09110.
Step 10: Lauroyl-KDO2-lipid IV(A) <=> KDO2-lipid A. Reaction R05075. No gene is listed for this step.

Lysine biosynthesis, succinyl-DAP pathway, aspartate => lysine (module M00016, partly present):
Step 1: L-Aspartate <=> 4-Phospho-L-aspartate. Reaction R00480 (T7867_04690, T7867_11630, thrA), as in step 1 of module M00018.
Step 2: 4-Phospho-L-aspartate <=> L-Aspartate 4-semialdehyde. Reaction R02291 (T7867_07055), as in step 2 of module M00018.
Step 3: L-Aspartate 4-semialdehyde <=> (2S,4S)-4-Hydroxy-2,3,4,5-tetrahydrodipicolinate. L-Aspartate 4-semialdehyde + Pyruvate <=> (2S,4S)-4-Hydroxy-2,3,4,5-tetrahydrodipicolinate + H2O (R10147, EC 4.3.3.7). Catalysed by 4-hydroxy-tetrahydrodipicolinate synthase: dapA (T7867_12805).
Step 4: (2S,4S)-4-Hydroxy-2,3,4,5-tetrahydrodipicolinate <=> 2,3,4,5-Tetrahydrodipicolinate. 2,3,4,5-Tetrahydrodipicolinate + NAD+ + H2O <=> (2S,4S)-4-Hydroxy-2,3,4,5-tetrahydrodipicolinate + NADH + H+ (R04198, EC 1.17.1.8). Catalysed by 4-hydroxy-tetrahydrodipicolinate reductase: dapB (T7867_18800). Alternatively: 2,3,4,5-Tetrahydrodipicolinate + NADP+ + H2O <=> (2S,4S)-4-Hydroxy-2,3,4,5-tetrahydrodipicolinate + NADPH + H+ (R04199, EC 1.17.1.8). Catalysed by 4-hydroxy-tetrahydrodipicolinate reductase: dapB.
Step 5: 2,3,4,5-Tetrahydrodipicolinate <=> N-Succinyl-2-L-amino-6-oxoheptanedioate. Succinyl-CoA + 2,3,4,5-Tetrahydrodipicolinate + H2O <=> CoA + N-Succinyl-2-L-amino-6-oxoheptanedioate (R04365, EC 2.3.1.117). Catalysed by 2,3,4,5-tetrahydropyridine-2,6-dicarboxylate N-succinyltransferase: T7867_14830.
Step 6: N-Succinyl-2-L-amino-6-oxoheptanedioate <=> N-Succinyl-LL-2,6-diaminoheptanedioate. N-Succinyl-LL-2,6-diaminoheptanedioate + 2-Oxoglutarate <=> N-Succinyl-2-L-amino-6-oxoheptanedioate + L-Glutamate (R04475, EC 2.6.1.17). Catalysed by acetylornithine/N-succinyldiaminopimelate aminotransferase: T7867_05565, T7867_17910.
Step 7: N-Succinyl-LL-2,6-diaminoheptanedioate <=> LL-2,6-Diaminoheptanedioate. Reaction R02734. No gene is listed for this step.
Step 8: LL-2,6-Diaminoheptanedioate <=> meso-2,6-Diaminoheptanedioate (R02735, EC 5.1.1.7). Catalysed by diaminopimelate epimerase: dapF (T7867_03410).
Step 9: meso-2,6-Diaminoheptanedioate <=> L-Lysine. meso-2,6-Diaminoheptanedioate <=> L-Lysine + CO2 (R00451, EC 4.1.1.20). Catalysed by diaminopimelate decarboxylase: lysA (T7867_04210).

Riboflavin biosynthesis, plants and bacteria, GTP => riboflavin/FMN/FAD (module M00125, partly present):
Step 1: GTP <=> 2,5-Diamino-6-(5-phospho-D-ribosylamino)pyrimidin-4(3H)-one. GTP + 4 H2O <=> Formate + 2,5-Diamino-6-(5-phospho-D-ribosylamino)pyrimidin-4(3H)-one + 2 Orthophosphate (R00425, EC 3.5.4.25). Catalysed by 3,4-dihydroxy 2-butanone 4-phosphate synthase / GTP cyclohydrolase II: ribB (T7867_12275).
Step 2: 2,5-Diamino-6-(5-phospho-D-ribosylamino)pyrimidin-4(3H)-one <=> 5-Amino-6-(5'-phosphoribosylamino)uracil. 2,5-Diamino-6-(5-phospho-D-ribosylamino)pyrimidin-4(3H)-one + H2O <=> 5-Amino-6-(5'-phosphoribosylamino)uracil + Ammonia (R03459, EC 3.5.4.26). Catalysed by diaminohydroxyphosphoribosylaminopyrimidine deaminase / 5-amino-6-(5-phosphoribosylamino)uracil reductase: ribD (T7867_02975).
Step 3: 5-Amino-6-(5'-phosphoribosylamino)uracil <=> 5-Amino-6-(5'-phospho-D-ribitylamino)uracil. 5-Amino-6-(5'-phospho-D-ribitylamino)uracil + NADP+ <=> 5-Amino-6-(5'-phosphoribosylamino)uracil + NADPH + H+ (R03458, EC 1.1.1.193). Catalysed by diaminohydroxyphosphoribosylaminopyrimidine deaminase / 5-amino-6-(5-phosphoribosylamino)uracil reductase: ribD.
Step 4: 5-Amino-6-(5'-phospho-D-ribitylamino)uracil <=> 5-Amino-6-(1-D-ribitylamino)uracil. Reaction R07280. No gene is listed for this step.
Step 5: New starting compound: D-Ribulose 5-phosphate <=> L-3,4-Dihydroxybutan-2-one 4-phosphate. D-Ribulose 5-phosphate <=> L-3,4-Dihydroxybutan-2-one 4-phosphate + Formate (R07281, EC 4.1.99.12). Catalysed by 3,4-dihydroxy 2-butanone 4-phosphate synthase / GTP cyclohydrolase II: ribB.
Step 6: 5-Amino-6-(1-D-ribitylamino)uracil + L-3,4-Dihydroxybutan-2-one 4-phosphate <=> 6,7-Dimethyl-8-(D-ribityl)lumazine. 5-Amino-6-(1-D-ribitylamino)uracil + L-3,4-Dihydroxybutan-2-one 4-phosphate <=> 6,7-Dimethyl-8-(D-ribityl)lumazine + 2 H2O + Orthophosphate (R04457, EC 2.5.1.78). Catalysed by 6,7-dimethyl-8-ribityllumazine synthase: ribH (T7867_04695).
Step 7: 6,7-Dimethyl-8-(D-ribityl)lumazine <=> Riboflavin. 2 6,7-Dimethyl-8-(D-ribityl)lumazine <=> Riboflavin + 5-Amino-6-(1-D-ribitylamino)uracil (R00066, EC 2.5.1.9). Catalysed by riboflavin synthase: T7867_16085.
Step 8: Riboflavin <=> FMN. ATP + Riboflavin <=> ADP + FMN (R00549, EC 2.7.1.26). Catalysed by riboflavin kinase / FMN adenylyltransferase: T7867_17605.
Step 9: FMN <=> FAD. ATP + FMN <=> Diphosphate + FAD (R00161, EC 2.7.7.2). Catalysed by riboflavin kinase / FMN adenylyltransferase: T7867_17605.

Methionine biosynthesis, aspartate => homoserine => methionine (module M00017, partly present):
Step 1: L-Aspartate <=> 4-Phospho-L-aspartate. Reaction R00480 (T7867_04690, T7867_11630, thrA), as in step 1 of module M00018.
Step 2: 4-Phospho-L-aspartate <=> L-Aspartate 4-semialdehyde. Reaction R02291 (T7867_07055), as in step 2 of module M00018.
Step 3: L-Aspartate 4-semialdehyde <=> L-Homoserine. Reaction R01773 (T7867_03530, thrA), as in step 3 of module M00018. Alternatively: Reaction R01775 (T7867_03530, thrA), as in step 3 of module M00018.
Step 4: L-Homoserine <=> O-Succinyl-L-homoserine. Succinyl-CoA + L-Homoserine <=> CoA + O-Succinyl-L-homoserine (R01777, EC 2.3.1.46). Catalysed by homoserine O-acetyltransferase/O-succinyltransferase: metX (T7867_03525).
Step 5: O-Succinyl-L-homoserine <=> L-Cystathionine. Reaction R03260. No gene is listed for this step.
Step 6: From the product of step 3: L-Homoserine <=> O-Phospho-L-homoserine. Reaction R01771 (T7867_16415), as in step 4 of module M00018.
Step 7: O-Phospho-L-homoserine <=> L-Cystathionine. Reaction R13363. No gene is listed for this step.
Step 8: L-Cystathionine <=> L-Homocysteine. L-Cystathionine + H2O <=> L-Homocysteine + Ammonia + Pyruvate (R01286, EC 4.4.1.13). Catalysed by cysteine-S-conjugate beta-lyase: T7867_16740.
Step 9: L-Homocysteine <=> L-Methionine. 5-Methyltetrahydrofolate + L-Homocysteine <=> Tetrahydrofolate + L-Methionine (R00946, EC 2.1.1.13). Catalysed by 5-methyltetrahydrofolate--homocysteine methyltransferase: T7867_15335.

C5 isoprenoid biosynthesis, non-mevalonate pathway (module M00096, partly present):
Step 1: D-Glyceraldehyde 3-phosphate + Pyruvate <=> 1-Deoxy-D-xylulose 5-phosphate. Pyruvate + D-Glyceraldehyde 3-phosphate <=> 1-Deoxy-D-xylulose 5-phosphate + CO2 (R05636, EC 2.2.1.7). Catalysed by 1-deoxy-D-xylulose-5-phosphate synthase: dxs (T7867_03110).
Step 2: 1-Deoxy-D-xylulose 5-phosphate <=> 2-C-Methyl-D-erythritol 4-phosphate. 2-C-Methyl-D-erythritol 4-phosphate + NADP+ <=> 1-Deoxy-D-xylulose 5-phosphate + NADPH + H+ (R05688, EC 1.1.1.267). Catalysed by 1-deoxy-D-xylulose-5-phosphate reductoisomerase: T7867_08160.
Step 3: 2-C-Methyl-D-erythritol 4-phosphate <=> 4-(Cytidine 5'-diphospho)-2-C-methyl-D-erythritol. 2-C-Methyl-D-erythritol 4-phosphate + CTP <=> 4-(Cytidine 5'-diphospho)-2-C-methyl-D-erythritol + Diphosphate (R05633, EC 2.7.7.60). Catalysed by 2-C-methyl-D-erythritol 4-phosphate cytidylyltransferase: T7867_02010.
Step 4: 4-(Cytidine 5'-diphospho)-2-C-methyl-D-erythritol <=> 2-Phospho-4-(cytidine 5'-diphospho)-2-C-methyl-D-erythritol. 4-(Cytidine 5'-diphospho)-2-C-methyl-D-erythritol + ATP <=> 2-Phospho-4-(cytidine 5'-diphospho)-2-C-methyl-D-erythritol + ADP (R05634, EC 2.7.1.148). Catalysed by 4-diphosphocytidyl-2-C-methyl-D-erythritol kinase: ispE (T7867_16825).
Step 5: 2-Phospho-4-(cytidine 5'-diphospho)-2-C-methyl-D-erythritol <=> 2-C-Methyl-D-erythritol 2,4-cyclodiphosphate. 2-Phospho-4-(cytidine 5'-diphospho)-2-C-methyl-D-erythritol <=> 2-C-Methyl-D-erythritol 2,4-cyclodiphosphate + CMP (R05637, EC 4.6.1.12). Catalysed by 2-C-methyl-D-erythritol 2,4-cyclodiphosphate synthase: ispF (T7867_08780).
Step 6: 2-C-Methyl-D-erythritol 2,4-cyclodiphosphate <=> 1-Hydroxy-2-methyl-2-butenyl 4-diphosphate. 2-C-Methyl-D-erythritol 2,4-cyclodiphosphate + 2 Reduced ferredoxin <=> 1-Hydroxy-2-methyl-2-butenyl 4-diphosphate + H2O + 2 Oxidized ferredoxin (R08689, EC 1.17.7.1). Catalysed by (E)-4-hydroxy-3-methylbut-2-enyl-diphosphate synthase: ispG (T7867_12490). Alternatively: 1-Hydroxy-2-methyl-2-butenyl 4-diphosphate + H2O + Oxidized flavodoxin <=> 2-C-Methyl-D-erythritol 2,4-cyclodiphosphate + Reduced flavodoxin (R10859, EC 1.17.7.3). Catalysed by (E)-4-hydroxy-3-methylbut-2-enyl-diphosphate synthase: ispG.
Step 7: 1-Hydroxy-2-methyl-2-butenyl 4-diphosphate <=> Isopentenyl diphosphate. 1-Hydroxy-2-methyl-2-butenyl 4-diphosphate + 2 Reduced ferredoxin + 2 H+ <=> Isopentenyl diphosphate + 2 Oxidized ferredoxin + H2O (R05884, EC 1.17.7.4). Catalysed by 4-hydroxy-3-methylbut-2-en-1-yl diphosphate reductase: T7867_04155, T7867_18090.
Step 8: Isopentenyl diphosphate <=> Dimethylallyl diphosphate. Reaction R01123. No gene is listed for this step.

Phenylacetate degradation, phenylaxetate => acetyl-CoA/succinyl-CoA (module M00878, partly present):
Step 1: Phenylacetic acid <=> Phenylacetyl-CoA. Reaction R02539. No gene is listed for this step.
Step 2: Phenylacetyl-CoA <=> 2-(1,2-Epoxy-1,2-dihydrophenyl)acetyl-CoA. Phenylacetyl-CoA + Oxygen + NADPH + H+ <=> 2-(1,2-Epoxy-1,2-dihydrophenyl)acetyl-CoA + H2O + NADP+ (R09838, EC 1.14.13.149). Catalysed by ring-1,2-phenylacetyl-CoA epoxidase subunit PaaA: paaA (T7867_13940); ring-1,2-phenylacetyl-CoA epoxidase subunit PaaB: paaB (T7867_13945); ring-1,2-phenylacetyl-CoA epoxidase subunit PaaC: paaC (T7867_13950); ring-1,2-phenylacetyl-CoA epoxidase subunit PaaD: paaD (T7867_13955); ring-1,2-phenylacetyl-CoA epoxidase subunit PaaE: T7867_09395, paaE (T7867_13935).
Step 3: 2-(1,2-Epoxy-1,2-dihydrophenyl)acetyl-CoA <=> 2-Oxepin-2(3H)-ylideneacetyl-CoA (R09837, EC 5.3.3.18). Catalysed by 2-(1,2-epoxy-1,2-dihydrophenyl)acetyl-CoA isomerase: T7867_11530.
Step 4: 2-Oxepin-2(3H)-ylideneacetyl-CoA <=> 3-Oxo-5,6-dehydrosuberyl-CoA semialdehyde. 2-Oxepin-2(3H)-ylideneacetyl-CoA + H2O <=> 3-Oxo-5,6-dehydrosuberyl-CoA semialdehyde (R09836, EC 3.3.2.12). Catalysed by oxepin-CoA hydrolase / 3-oxo-5,6-dehydrosuberyl-CoA semialdehyde dehydrogenase: paaZ (T7867_13970).
Step 5: 3-Oxo-5,6-dehydrosuberyl-CoA semialdehyde <=> 3-Oxo-5,6-dehydrosuberyl-CoA. 3-Oxo-5,6-dehydrosuberyl-CoA semialdehyde + NADP+ + H2O <=> 3-Oxo-5,6-dehydrosuberyl-CoA + NADPH + H+ (R09820, EC 1.2.1.91). Catalysed by oxepin-CoA hydrolase / 3-oxo-5,6-dehydrosuberyl-CoA semialdehyde dehydrogenase: paaZ.
Step 6: 3-Oxo-5,6-dehydrosuberyl-CoA <=> 5-Carboxy-2-pentenoyl-CoA. 3-Oxo-5,6-dehydrosuberyl-CoA + CoA <=> 5-Carboxy-2-pentenoyl-CoA + Acetyl-CoA (R09839, EC 2.3.1.223). Catalysed by 3-oxo-5,6-didehydrosuberyl-CoA/3-oxoadipyl-CoA thiolase: pcaF (T7867_13960); 2-(1,2-epoxy-1,2-dihydrophenyl)acetyl-CoA isomerase: T7867_11530.
Step 7: 5-Carboxy-2-pentenoyl-CoA <=> (3S)-3-Hydroxyadipyl-CoA. 5-Carboxy-2-pentenoyl-CoA + H2O <=> (3S)-3-Hydroxyadipyl-CoA (R06942, EC 4.2.1.17). Catalysed by enoyl-CoA hydratase: T7867_11615.
Step 8: (3S)-3-Hydroxyadipyl-CoA <=> 3-Oxoadipyl-CoA. (3S)-3-Hydroxyadipyl-CoA + NAD+ <=> 3-Oxoadipyl-CoA + NADH + H+ (R06941, EC 1.1.1.157). Catalysed by 3-hydroxybutyryl-CoA dehydrogenase: T7867_03315, T7867_07550, T7867_14905.
Step 9: 3-Oxoadipyl-CoA <=> Succinyl-CoA. Succinyl-CoA + Acetyl-CoA <=> CoA + 3-Oxoadipyl-CoA (R00829, EC 2.3.1.16, 2.3.1.174). Catalysed by acetyl-CoA acyltransferase: T7867_06430; 3-oxo-5,6-didehydrosuberyl-CoA/3-oxoadipyl-CoA thiolase: pcaF.

Menaquinone biosynthesis, chorismate (+ polyprenyl-PP) => menaquinol (module M00116, partly present):
Step 1: Chorismate <=> Isochorismate (R01717, EC 5.4.4.2). Catalysed by isochorismate synthase: T7867_12560.
Step 2: Isochorismate <=> 2-Succinyl-5-enolpyruvyl-6-hydroxy-3-cyclohexene-1-carboxylate. Isochorismate + 2-Oxoglutarate <=> 2-Succinyl-5-enolpyruvyl-6-hydroxy-3-cyclohexene-1-carboxylate + CO2 (R08165, EC 2.2.1.9). Catalysed by 2-succinyl-5-enolpyruvyl-6-hydroxy-3-cyclohexene-1-carboxylate synthase: menD (T7867_12555).
Step 3: 2-Succinyl-5-enolpyruvyl-6-hydroxy-3-cyclohexene-1-carboxylate <=> (1R,6R)-6-Hydroxy-2-succinylcyclohexa-2,4-diene-1-carboxylate. Reaction R08166. No gene is listed for this step.
Step 4: (1R,6R)-6-Hydroxy-2-succinylcyclohexa-2,4-diene-1-carboxylate <=> 2-Succinylbenzoate. Reaction R04031. No gene is listed for this step.
Step 5: 2-Succinylbenzoate <=> 2-Succinylbenzoyl-CoA. ATP + 2-Succinylbenzoate + CoA <=> AMP + Diphosphate + 2-Succinylbenzoyl-CoA (R04030, EC 6.2.1.26). Catalysed by o-succinylbenzoate---CoA ligase: T7867_12545.
Step 6: 2-Succinylbenzoyl-CoA <=> 1,4-Dihydroxy-2-naphthoyl-CoA. 2-Succinylbenzoyl-CoA <=> 1,4-Dihydroxy-2-naphthoyl-CoA + H2O (R07263, EC 4.1.3.36). Catalysed by naphthoate synthase: T7867_12520.
Step 7: 1,4-Dihydroxy-2-naphthoyl-CoA <=> 1,4-Dihydroxy-2-naphthoate. 1,4-Dihydroxy-2-naphthoyl-CoA + H2O <=> 1,4-Dihydroxy-2-naphthoate + CoA (R07262, EC 3.1.2.28). Catalysed by 1,4-dihydroxy-2-naphthoyl-CoA hydrolase: T7867_12565.
Step 8: 1,4-Dihydroxy-2-naphthoate + all-trans-Polyprenyl diphosphate <=> Demethylmenaquinol. all-trans-Polyprenyl diphosphate + 1,4-Dihydroxy-2-naphthoate <=> Demethylmenaquinol + Diphosphate + CO2 (R10757, EC 2.5.1.74). Catalysed by 1,4-dihydroxy-2-naphthoate polyprenyltransferase: T7867_00500.
Step 9: Demethylmenaquinol <=> Menaquinol. Demethylmenaquinol + S-Adenosyl-L-methionine <=> Menaquinol + S-Adenosyl-L-homocysteine (R09736, EC 2.1.1.163). Catalysed by demethylmenaquinone methyltransferase / 2-methoxy-6-polyprenyl-1,4-benzoquinol methylase: ubiE (T7867_00600).

Cobalamin biosynthesis, cobyrinate a,c-diamide => cobalamin (module M00122, partly present):
Step 1: Cob(II)yrinate a,c diamide <=> Adenosyl cobyrinate a,c diamide. 2 ATP + 2 Cob(II)yrinate a,c diamide + [Reduced NADPH---hemoprotein reductase] <=> 2 Triphosphate + 2 Adenosyl cobyrinate a,c diamide + [Oxidized NADPH---hemoprotein reductase] (R12184, EC 2.5.1.17). Catalysed by cob(I)alamin adenosyltransferase: T7867_01445.
Step 2: Adenosyl cobyrinate a,c diamide <=> Adenosyl cobyrinate hexaamide. Reaction R05225. No gene is listed for this step.
Step 3: Adenosyl cobyrinate hexaamide <=> Adenosyl cobinamide. Reaction R07302. No gene is listed for this step.
Step 4: Adenosyl cobinamide <=> Adenosyl cobinamide phosphate. Adenosyl cobinamide + ATP <=> Adenosyl cobinamide phosphate + ADP (R05221, EC 2.7.1.156). Catalysed by adenosylcobinamide kinase / adenosylcobinamide-phosphate guanylyltransferase: T7867_07750. Alternatively: Adenosyl cobinamide + GTP <=> Adenosyl cobinamide phosphate + GDP (R06558, EC 2.7.1.156). Catalysed by adenosylcobinamide kinase / adenosylcobinamide-phosphate guanylyltransferase: T7867_07750.
Step 5: Adenosyl cobinamide phosphate <=> Adenosine-GDP-cobinamide. Adenosyl cobinamide phosphate + GTP <=> Adenosine-GDP-cobinamide + Diphosphate (R05222, EC 2.7.7.62). Catalysed by adenosylcobinamide kinase / adenosylcobinamide-phosphate guanylyltransferase: T7867_07750.
Step 6: New starting compound: Dimethylbenzimidazole <=> N1-(5-Phospho-alpha-D-ribosyl)-5,6-dimethylbenzimidazole. Nicotinate D-ribonucleotide + Dimethylbenzimidazole <=> Nicotinate + N1-(5-Phospho-alpha-D-ribosyl)-5,6-dimethylbenzimidazole + H+ (R04148, EC 2.4.2.21). Catalysed by nicotinate-nucleotide--dimethylbenzimidazole phosphoribosyltransferase: cobT (T7867_07760).
Step 7: N1-(5-Phospho-alpha-D-ribosyl)-5,6-dimethylbenzimidazole <=> alpha-Ribazole. N1-(5-Phospho-alpha-D-ribosyl)-5,6-dimethylbenzimidazole + H2O <=> alpha-Ribazole + Orthophosphate (R04594, EC 3.1.3.73). Catalysed by alpha-ribazole phosphatase: cobC (T7867_07770).
Step 8: Adenosine-GDP-cobinamide + alpha-Ribazole <=> Cobamide coenzyme. Cobamide coenzyme + GMP <=> Adenosine-GDP-cobinamide + alpha-Ribazole (R05223, EC 2.7.8.26). Catalysed by adenosylcobinamide-GDP ribazoletransferase: T7867_07765.

Siroheme biosynthesis, glutamyl-tRNA => siroheme (module M00846, partly present):
Step 1: L-Glutamyl-tRNA(Glu) <=> (S)-4-Amino-5-oxopentanoate. Reaction R04109 (hemA), as in step 2 of module M00121.
Step 2: (S)-4-Amino-5-oxopentanoate <=> 5-Aminolevulinate. Reaction R02272 (hemL), as in step 3 of module M00121.
Step 3: 5-Aminolevulinate <=> Porphobilinogen. Reaction R00036 (hemB), as in step 4 of module M00121.
Step 4: Porphobilinogen <=> Hydroxymethylbilane. Reaction R00084 (hemC), as in step 5 of module M00121.
Step 5: Hydroxymethylbilane <=> Uroporphyrinogen III. Reaction R03165 (T7867_06860), as in step 6 of module M00121.
